A KEGG organism pathway
Organism: Streptococcus pyogenes MGAS10750 (serotype M4) (Prokaryotes > Bacteria > Bacilli > Streptococcus)
Derived from the reference map by orthology, which does not show that the pathway is active here.

Reactions:
- L-Glutamate => L-Glutamyl 5-phosphate. ATP + L-Glutamate <=> ADP + L-Glutamyl 5-phosphate (R00239, EC 2.7.2.11). Catalysed by glutamate 5-kinase: MGAS10750_Spy1481.
- L-Glutamyl 5-phosphate => L-Glutamate 5-semialdehyde. L-Glutamate 5-semialdehyde + Orthophosphate + NADP+ <=> L-Glutamyl 5-phosphate + NADPH + H+ (R03313, EC 1.2.1.41). Catalysed by glutamate-5-semialdehyde dehydrogenase: proA (MGAS10750_Spy1480).

Name of this pathway: Carbapenem biosynthesis - Streptococcus pyogenes MGAS10750 (serotype M4)
KEGG pathway spi00332
Class: Metabolism > Biosynthesis of other secondary metabolites
